blankName (saracardoso/Metabolic_Models): Vitamin A metabolism
Organism: Homo sapiens
6 reactions and 7 genes.

1. Lecithin Retinol Acyltransferase
   PC-LD pool + retinol → 2-lysolecithin pool + retinyl-ester  (cytosol)
   Genes: LRAT
   Evidence: PMID 14596594, 1503811, 15474300

2. Lecithin Retinol Acyltransferase (11-Cis), EC 1.14.14.1
   11-cis-retinol + PC-LD pool → 2-lysolecithin pool + retinyl-ester  (cytosol)
   Evidence: PMID 1503811 Closed in the default model.

3. Lecithin Retinol Acyltransferase (9-Cis), EC 5.4.99.7
   9-cis-retinol + PC-LD pool → 2-lysolecithin pool + Fatty Acid 9-Cis-Retinol  (cytosol)
   Evidence: PMID 1503811 Closed in the default model.

4. Retinol Dehydrogenase (9-Cis, NADPH), EC 1.1.1.105
   9-cis-retinol + NADP+ → 9-cis-retinal + H+ + NADPH  (cytosol)
   Genes: RDH11 or RDH8 or RDH12 or RDH13 or SDR16C5 or RDH14
   Evidence: PMID 12226107, 12372410, 12435598, 1503811, 15258582, 15322982 Closed in the default model.

5. RE1906C, EC 2.5.1.18
   9-cis-retinal + H+ + NADPH + O2 → 4-OH-retinal + H2O + NADP+  (cytosol)
   Evidence: PMID 9647871 Closed in the default model.

6. RE1905C, EC 2.5.1.18
   11-cis-retinal + H+ + NADPH + O2 → 4-OH-9-cis-retinal + H2O + NADP+  (cytosol)
   Evidence: PMID 9647871